272563.120 (emmamglass/PATHGENN): Glutathione metabolism
Organism: Clostridioides difficile 630
8 reactions and 7 genes.
The model file names no subsystems; reactions are grouped by the subsystem or pathway that their identifiers have in BiGG, VMH, KEGG or MetaCyc, so a group may be only a fragment of its pathway.
The model names genes by KEGG entries, such as cdf:CD630_15340. These are probably homologs, not this organism's own genes.

1. (5-Glutamyl)-peptide:amino-acid 5-glutamyltransferase (rxn11997_c), EC 2.3.2.2
   R-S-Glutathione + H2O ⇌ R-S-Cysteinylglycine + L-Glutamate  (cytosol)
   Genes: cdf:CD630_15340

2. Glutathione Gamma-Glutamylaminopeptidase (rxn33431_c), EC 2.3.2.2, 3.4.19.13
   H2O + GSH ⇌ L-Glutamate + Cys-Gly  (cytosol)
   Genes: cdf:CD630_15340

3. L-cysteinylglycine dipeptidase (rxn32991_c), EC 3.4.11.1, 3.4.11.2, 3.4.11.23
   Cys-Gly + H2O ⇌ Glycine + L-Cysteine  (cytosol)
   Genes: fla:SY85_08705 or cdf:CD630_07080 or cdf:CD630_13000

4. Cytosol Aminopeptidase (rxn31689_c), EC 3.4.11.1, 3.4.11.2, 3.4.11.23
   R-S-Cysteinylglycine + H2O ⇌ R-S-Alanine + Glycine  (cytosol)
   Genes: fla:SY85_08705 or cdf:CD630_07080 or cdf:CD630_13000

5. Glutathione:L-Amino-Acid 5-Glutamyltransferase (rxn05952_c), EC 2.3.2.2
   L-Amino acid + GSH ⇌ (5-L-Glutamyl)-L-amino acid + Cys-Gly  (cytosol)
   Genes: cdf:CD630_15340

6. S-adenosylmethioninamine:cadaverine 3-aminopropyltransferase (rxn12049_c), EC 2.5.1.16
   Cadaverine + S-Adenosylmethioninamine ⇌ Aminopropylcadaverine + H+ + 5-Methylthioadenosine  (cytosol)
   Genes: cdf:CD630_08900

7. Glutathione Reductase (Nadph) (rxn32133_c), EC 1.6.4.2, 1.8.1.7
   Oxidized glutathione + NADPH + H+ ⇌ NADP + 2 GSH  (cytosol)
   Genes: llm:llmg_2331

8. GLUTATHIONE PEROXIDASE 6 (rxn33349_c), EC 1.11.1.9
   H2O2 + 2 GSH → 2 H2O + Oxidized glutathione  (cytosol)
   Genes: hyh:D3Y59_01250